D-Glutamine and D-glutamate metabolism in Vibrio cholerae IEC224
Subsystem of Path2Models BMID000000141423, a genome-scale metabolic model of Vibrio cholerae IEC224. It holds 7 reactions and 10 genes.
The model assigns no subsystems; reactions are grouped by the KEGG pathway of their KEGG reaction, so a group may be only a fragment of its pathway. Arrows are two-way because the pipeline did not curate directions.

- H2O + L-glutamine zwitterion <=> NH4(+) + L-glutamate in the intracellular. L-Glutamine amidohydrolase (EC 1.4.1.13, 1.4.7.1, 3.5.1.2, 3.5.1.38, 4.3.3.6, 6.3.5.4, 6.3.5.5), encoded by O3Y_02105 or O3Y_13135. KEGG R00256.
- H2O + NAD(+) + L-glutamate <=> H(+) + NADH(2-) + NH4(+) + 2-oxoglutarate in the intracellular. L-glutamate:NAD+ oxidoreductase (deaminating) (EC 1.4.1.2, 1.4.1.3, 1.4.1.4), encoded by O3Y_06950 or O3Y_11365 or O3Y_11370 or O3Y_11375 or O3Y_11380. KEGG R00243.
- H2O + NADP(+) + L-glutamate <=> H(+) + NH4(+) + 2-oxoglutarate + NADPH in the intracellular. L-Glutamate:NADP+ oxidoreductase (deaminating) (EC 1.4.1.13, 1.4.1.2, 1.4.1.3, 1.4.1.4), encoded by O3Y_06950 or O3Y_11365 or O3Y_11370 or O3Y_11375 or O3Y_11380. KEGG R00248.
- NH4(+) + D-glutamate <=> D-glutamine + H2O in the intracellular. D-Glutamine amidohydrolase (EC 3.5.1.2, 3.5.1.35, 3.5.1.38), encoded by O3Y_02105. KEGG R01579.
- L-glutamate <=> D-glutamate in the intracellular. glutamate racemase (EC 5.1.1.3), encoded by O3Y_00710. KEGG R00260.
- H(+) + ADP + phosphate + UDP-N-acetylmuramoyl-L-alanyl-D-glutamate(4-) <=> UDP-N-acetylmuramoyl-L-alaninate(3-) + ATP + D-glutamate in the intracellular. UDP-N-acetylmuramoyl-L-alanine:D-glutamate ligase(ADP-forming) (EC 6.3.2.9), encoded by O3Y_11515. KEGG R02783.
- H(+) + UDP-N-acetylmuramoyl-L-alaninate(3-) + ADP + phosphate <=> ATP + L-alanine zwitterion + UDP-N-acetyl-alpha-D-muramate in the intracellular. UDP-N-acetylmuramate:L-alanine ligase (ADP-forming) (EC 6.3.2.8), encoded by O3Y_11500. KEGG R03193.

Genes: O3Y_06950, O3Y_11365, O3Y_11370, O3Y_11375, O3Y_11380, O3Y_02105, O3Y_13135, O3Y_11500, O3Y_11515, O3Y_00710